Protein export - Nonlabens sp. MIC269
KEGG pathway nom03060
Organism: Nonlabens sp. MIC269 (Prokaryotes > Bacteria > Bacteroidota > Nonlabens)
The steps and any description are KEGG's general ones. This genome's genes are matched to them by orthology.
Class: Genetic Information Processing > Folding, sorting and degradation

Genes
  AAT17_03930: preprotein translocase subunit SecY [K03076]
  AAT17_09575: preprotein translocase subunit SecE [K03073]
  AAT17_11495: preprotein translocase subunit SecG [K03075]
  AAT17_09990: preprotein translocase subunit SecD [K12257]
  AAT17_10060: preprotein translocase [K03210]
  AAT17_03215: membrane protein [K03217]
  secA (AAT17_03425): preprotein translocase subunit SecA [K03070; EC 7.4.2.8]
  AAT17_11990: signal recognition particle [K03106; EC 3.6.5.4]
  AAT17_10450: cell division protein FtsY [K03110]
  AAT17_05875: Sec-independent protein secretion pathway component [K03116]
  AAT17_07590: hypothetical protein [K03116]
  AAT17_12025: preprotein translocase subunit TatC [K03118]
  AAT17_01340: signal peptidase I [K03100; EC 3.4.21.89]
  AAT17_06445: lipoprotein signal peptidase [K03101; EC 3.4.23.36]
